Aminobenzoate degradation in Clostridioides difficile 630
Subsystem of 272563.120 (emmamglass/PATHGENN), a genome-scale metabolic model of Clostridioides difficile 630. It holds 4 reactions and 8 genes.
The model file names no subsystems; reactions are grouped by the subsystem or pathway that their identifiers have in BiGG, VMH, KEGG or MetaCyc, so a group may be only a fragment of its pathway.
The model names genes by KEGG entries, such as din:Selin_2041. These are probably homologs, not this organism's own genes.

1. 4-Hydroxybenzoate Carboxy-Lyase (Phenol-Forming) (rxn00921_c), EC 4.1.1.61
   4-Hydroxybenzoate + H+ => Phenol + CO2  (cytosol)
   Genes: din:Selin_2041

2. 3-hydroxy-5-oxohexanoyl-CoA:acetate CoA-transferase (rxn07623_c), EC 2.8.3.-, 2.8.3.8
   3-Hydroxy-5-oxohexanoate + Acetyl-CoA <=> 3-Hydroxy-5-oxohexanoyl-CoA + Acetate  (cytosol)
   Genes: cdf:CD630_26770 or cdf:CD630_26780

3. Nitrile aminohydrolase (rxn03870_c), EC 3.5.5.1
   Cyanobenzene + 2 H2O <=> NH3 + Benzoate  (cytosol)
   Genes: cdf:CD630_28420 or lrs:PX52LOC_04805

4. Acylamide aminohydrolase (rxn03869_c), EC 3.5.1.4
   Benzamide + H2O => NH3 + Benzoate  (cytosol)
   Genes: fbt:D770_25305 or lagg:B0E33_10030 or vei:Veis_0353